Organism: Homo sapiens
Category: Metabolite Pathway / Metabolic

## Description
A triglyceride (TG, triacylglycerol, TAG, or triacylglyceride) is an ester derived from glycerol and three fatty acids. Triglycerides are the main constituents of body fat in humans and other animals, as well as vegetable fat. They are also present in the blood to enable the bidirectional transference of adipose fat and blood glucose from the liver, and are a major component of human skin oils. (Wikipedia) De novo biosynthesis of triglycerides is also known as the phosphatidic acid pathway, and it is mainly associated with the liver and adipose tissue. All membrane-localized enzymes are coloured dark green in the image. First, dihydroxyacetone phosphate (or glycerone phosphate) from glycolysis is used by the cytosolic enzyme glycerol-3-phosphate dehydrogenase [NAD(+)] to synthesize sn-glycerol 3-phosphate. Second, the mitochondrial outer membrane enzyme glycerol-3-phosphate acyltransferase esterifies an acyl-group to the sn-1 position of sn-glycerol 3-phosphate to form 1-acyl-sn-glycerol 3-phosphate (lysophosphatidic acid or LPA). The next three steps are localized to the endoplasmic reticulum membrane. The enzyme 1-acyl-sn-glycerol-3-phosphate acyltransferase converts LPA into phosphatidic acid (1,2-diacyl-sn-glycerol 3-phosphate) by esterifying an acyl-group to the sn-2 position of the glycerol backbone. Next, magnesium-dependent phosphatidate phosphatase catalyzes the conversion of phosphatidic acid into diacylglycerol. Last, the enzyme diacylglycerol O-acyltransferase synthesizes triacylglycerol from diacylglycerol and a fatty acyl-CoA.

## Proteins
Glycerol-3-phosphate acyltransferase 1, mitochondrial (GPAM, Q9HCL2); Glycerol-3-phosphate dehydrogenase [NAD(+)], cytoplasmic (GPD1, P21695); 1-acyl-sn-glycerol-3-phosphate acyltransferase alpha (AGPAT1, Q99943); Diacylglycerol O-acyltransferase 1 (DGAT1, O75907); Phosphatidate phosphatase LPIN1 (LPIN1, Q14693)

## Metabolites
Coenzyme A; DG(22:6(4Z,7Z,10Z,13Z,16Z,19Z)/16:0/0:0); Dihydroxyacetone phosphate; Docosahexaenoyl-CoA; Glycerol 3-phosphate; Hydrogen Ion; LPA(22:6(4Z,7Z,10Z,13Z,16Z,19Z)/0:0); NAD; NADH; PA(22:6(4Z,7Z,10Z,13Z,16Z,19Z)/16:0); Palmityl-CoA; Phosphate; TG(22:6(4Z,7Z,10Z,13Z,16Z,19Z)/16:0/22:6(4Z,7Z,10Z,13Z,16Z,19Z)); Water

## Steps
1. NADH + Dihydroxyacetone phosphate + Hydrogen Ion => NAD + Glycerol 3-phosphate; enzyme: Glycerol-3-phosphate dehydrogenase [NAD(+)], cytoplasmic (GPD1)
2. Docosahexaenoyl-CoA + Glycerol 3-phosphate => Coenzyme A + LPA(22:6(4Z,7Z,10Z,13Z,16Z,19Z)/0:0); enzyme: Glycerol-3-phosphate acyltransferase 1, mitochondrial (GPAM)
3. Palmityl-CoA + LPA(22:6(4Z,7Z,10Z,13Z,16Z,19Z)/0:0) => Coenzyme A + PA(22:6(4Z,7Z,10Z,13Z,16Z,19Z)/16:0); enzyme: 1-acyl-sn-glycerol-3-phosphate acyltransferase alpha (AGPAT1)
4. Water + PA(22:6(4Z,7Z,10Z,13Z,16Z,19Z)/16:0) => DG(22:6(4Z,7Z,10Z,13Z,16Z,19Z)/16:0/0:0) + Phosphate; enzyme: Phosphatidate phosphatase LPIN1 (LPIN1)
5. Docosahexaenoyl-CoA + DG(22:6(4Z,7Z,10Z,13Z,16Z,19Z)/16:0/0:0) => Coenzyme A + TG(22:6(4Z,7Z,10Z,13Z,16Z,19Z)/16:0/22:6(4Z,7Z,10Z,13Z,16Z,19Z)); enzyme: Diacylglycerol O-acyltransferase 1 (DGAT1)

## Linked pathways
Glycolysis via Dihydroxyacetone phosphate

## References
PMID 18238778, PMID 21873652, PMID 16214399, PMID 8944226, PMID 24549054, PMID 7772607, PMID 14702039, PMID 17974005

Pathway: De Novo Triacylglycerol Biosynthesis TG(22:6(4Z,7Z,10Z,13Z,16Z,19Z)/16:0/22:6(4Z,7Z,10Z,13Z,16Z,19Z)) (SMP0026126, PW027001)